Metabolic pathways - Tepidimonas taiwanensis (part 1 of 7)
KEGG pathway ttw01100
Organism: Tepidimonas taiwanensis (Prokaryotes > Bacteria > Betaproteobacteria > Tepidimonas)
Projected from a reference pathway through KEGG orthologs, so not all of it need apply to this organism.
Class: Pathway map

[Fatty acid biosynthesis, elongation (module M00083, complete in this genome)]
(1) Acetyl-[acyl-carrier protein] + Malonyl-[acyl-carrier protein] <=> Acetoacetyl-[acp]. Acetyl-[acyl-carrier protein] + Malonyl-[acyl-carrier protein] <=> Acetoacetyl-[acp] + CO2 + Acyl-carrier protein (R04355, EC 2.3.1.179). Catalysed by 3-oxoacyl-[acyl-carrier-protein] synthase II: fabF (LCC91_09830).
(2) Acetoacetyl-[acp] <=> (3R)-3-Hydroxybutanoyl-[acyl-carrier protein]. (3R)-3-Hydroxybutanoyl-[acyl-carrier protein] + NADP+ <=> Acetoacetyl-[acp] + NADPH + H+ (R04533, EC 1.1.1.100). Catalysed by 3-oxoacyl-[acyl-carrier protein] reductase: LCC91_09255, fabG (LCC91_09840).
(3) (3R)-3-Hydroxybutanoyl-[acyl-carrier protein] <=> But-2-enoyl-[acyl-carrier protein]. (3R)-3-Hydroxybutanoyl-[acyl-carrier protein] <=> But-2-enoyl-[acyl-carrier protein] + H2O (R04428, EC 4.2.1.59). Catalysed by 3-hydroxyacyl-[acyl-carrier-protein] dehydratase: fabZ (LCC91_05810).
(4) But-2-enoyl-[acyl-carrier protein] <=> Butyryl-[acp]. Butyryl-[acp] + NAD+ <=> But-2-enoyl-[acyl-carrier protein] + NADH + H+ (R04429, EC 1.3.1.9). Catalysed by enoyl-[acyl-carrier protein] reductase I: fabI (LCC91_05730). Alternatively: Butyryl-[acp] + NADP+ <=> But-2-enoyl-[acyl-carrier protein] + NADPH + H+ (R04430, EC 1.3.1.10). Catalysed by enoyl-[acyl-carrier protein] reductase I: fabI.
(5) Butyryl-[acp] + Malonyl-[acyl-carrier protein] <=> 3-Oxohexanoyl-[acp]. Butyryl-[acp] + Malonyl-[acyl-carrier protein] <=> 3-Oxohexanoyl-[acp] + CO2 + Acyl-carrier protein (R04952, EC 2.3.1.179). Catalysed by 3-oxoacyl-[acyl-carrier-protein] synthase II: fabF.
(6) 3-Oxohexanoyl-[acp] <=> (3R)-3-Hydroxyhexanoyl-[acyl-carrier protein]. (3R)-3-Hydroxyhexanoyl-[acyl-carrier protein] + NADP+ <=> 3-Oxohexanoyl-[acp] + NADPH + H+ (R04953, EC 1.1.1.100). Catalysed by 3-oxoacyl-[acyl-carrier protein] reductase: LCC91_09255, fabG.
(7) (3R)-3-Hydroxyhexanoyl-[acyl-carrier protein] <=> trans-Hex-2-enoyl-[acp]. (3R)-3-Hydroxyhexanoyl-[acyl-carrier protein] <=> trans-Hex-2-enoyl-[acp] + H2O (R04954, EC 4.2.1.59). Catalysed by 3-hydroxyacyl-[acyl-carrier-protein] dehydratase: fabZ.
(8) trans-Hex-2-enoyl-[acp] <=> Hexanoyl-[acp]. Hexanoyl-[acp] + NAD+ <=> trans-Hex-2-enoyl-[acp] + NADH + H+ (R04955, EC 1.3.1.9). Catalysed by enoyl-[acyl-carrier protein] reductase I: fabI. Alternatively: Hexanoyl-[acp] + NADP+ <=> trans-Hex-2-enoyl-[acp] + NADPH + H+ (R04956, EC 1.3.1.10). Catalysed by enoyl-[acyl-carrier protein] reductase I: fabI.
(9) Hexanoyl-[acp] + Malonyl-[acyl-carrier protein] <=> 3-Oxooctanoyl-[acp]. Hexanoyl-[acp] + Malonyl-[acyl-carrier protein] <=> 3-Oxooctanoyl-[acp] + CO2 + Acyl-carrier protein (R04957, EC 2.3.1.179). Catalysed by 3-oxoacyl-[acyl-carrier-protein] synthase II: fabF.
(10) 3-Oxooctanoyl-[acp] <=> (3R)-3-Hydroxyoctanoyl-[acyl-carrier protein]. (3R)-3-Hydroxyoctanoyl-[acyl-carrier protein] + NADP+ <=> 3-Oxooctanoyl-[acp] + NADPH + H+ (R04536, EC 1.1.1.100). Catalysed by 3-oxoacyl-[acyl-carrier protein] reductase: LCC91_09255, fabG.
(11) (3R)-3-Hydroxyoctanoyl-[acyl-carrier protein] <=> trans-Oct-2-enoyl-[acp]. (3R)-3-Hydroxyoctanoyl-[acyl-carrier protein] <=> trans-Oct-2-enoyl-[acp] + H2O (R04537, EC 4.2.1.59). Catalysed by 3-hydroxyacyl-[acyl-carrier-protein] dehydratase: fabZ.
(12) trans-Oct-2-enoyl-[acp] <=> Octanoyl-[acp]. Octanoyl-[acp] + NAD+ <=> trans-Oct-2-enoyl-[acp] + NADH + H+ (R04958, EC 1.3.1.9). Catalysed by enoyl-[acyl-carrier protein] reductase I: fabI. Alternatively: Octanoyl-[acp] + NADP+ <=> trans-Oct-2-enoyl-[acp] + NADPH + H+ (R04959, EC 1.3.1.10). Catalysed by enoyl-[acyl-carrier protein] reductase I: fabI.
(13) Octanoyl-[acp] + Malonyl-[acyl-carrier protein] <=> 3-Oxodecanoyl-[acp]. Octanoyl-[acp] + Malonyl-[acyl-carrier protein] <=> 3-Oxodecanoyl-[acp] + CO2 + Acyl-carrier protein (R04960, EC 2.3.1.179). Catalysed by 3-oxoacyl-[acyl-carrier-protein] synthase II: fabF.
(14) 3-Oxodecanoyl-[acp] <=> (3R)-3-Hydroxydecanoyl-[acyl-carrier protein]. (3R)-3-Hydroxydecanoyl-[acyl-carrier protein] + NADP+ <=> 3-Oxodecanoyl-[acp] + NADPH (R04534, EC 1.1.1.100). Catalysed by 3-oxoacyl-[acyl-carrier protein] reductase: LCC91_09255, fabG.
(15) (3R)-3-Hydroxydecanoyl-[acyl-carrier protein] <=> trans-Dec-2-enoyl-[acp]. (3R)-3-Hydroxydecanoyl-[acyl-carrier protein] <=> trans-Dec-2-enoyl-[acp] + H2O (R04535, EC 4.2.1.59). Catalysed by 3-hydroxyacyl-[acyl-carrier-protein] dehydratase: fabZ.
(16) trans-Dec-2-enoyl-[acp] <=> Decanoyl-[acp]. Decanoyl-[acp] + NAD+ <=> trans-Dec-2-enoyl-[acp] + NADH + H+ (R04961, EC 1.3.1.9). Catalysed by enoyl-[acyl-carrier protein] reductase I: fabI. Alternatively: Decanoyl-[acp] + NADP+ <=> trans-Dec-2-enoyl-[acp] + NADPH + H+ (R04962, EC 1.3.1.10). Catalysed by enoyl-[acyl-carrier protein] reductase I: fabI.
(17) Decanoyl-[acp] + Malonyl-[acyl-carrier protein] <=> 3-Oxododecanoyl-[acp]. Decanoyl-[acp] + Malonyl-[acyl-carrier protein] <=> 3-Oxododecanoyl-[acp] + CO2 + Acyl-carrier protein (R04963, EC 2.3.1.179). Catalysed by 3-oxoacyl-[acyl-carrier-protein] synthase II: fabF.
(18) 3-Oxododecanoyl-[acp] <=> (3R)-3-Hydroxydodecanoyl-[acyl-carrier protein]. (3R)-3-Hydroxydodecanoyl-[acyl-carrier protein] + NADP+ <=> 3-Oxododecanoyl-[acp] + NADPH + H+ (R04964, EC 1.1.1.100). Catalysed by 3-oxoacyl-[acyl-carrier protein] reductase: LCC91_09255, fabG.
(19) (3R)-3-Hydroxydodecanoyl-[acyl-carrier protein] <=> trans-Dodec-2-enoyl-[acp]. (3R)-3-Hydroxydodecanoyl-[acyl-carrier protein] <=> trans-Dodec-2-enoyl-[acp] + H2O (R04965, EC 4.2.1.59). Catalysed by 3-hydroxyacyl-[acyl-carrier-protein] dehydratase: fabZ.
(20) trans-Dodec-2-enoyl-[acp] <=> Dodecanoyl-[acyl-carrier protein]. Dodecanoyl-[acyl-carrier protein] + NAD+ <=> trans-Dodec-2-enoyl-[acp] + NADH + H+ (R04724, EC 1.3.1.9). Catalysed by enoyl-[acyl-carrier protein] reductase I: fabI. Alternatively: Dodecanoyl-[acyl-carrier protein] + NADP+ <=> trans-Dodec-2-enoyl-[acp] + NADPH + H+ (R04725, EC 1.3.1.10). Catalysed by enoyl-[acyl-carrier protein] reductase I: fabI.
(21) Dodecanoyl-[acyl-carrier protein] + Malonyl-[acyl-carrier protein] <=> 3-Oxotetradecanoyl-[acp]. Dodecanoyl-[acyl-carrier protein] + Malonyl-[acyl-carrier protein] <=> 3-Oxotetradecanoyl-[acp] + CO2 + Acyl-carrier protein (R04726, EC 2.3.1.179). Catalysed by 3-oxoacyl-[acyl-carrier-protein] synthase II: fabF.
(22) 3-Oxotetradecanoyl-[acp] <=> (3R)-3-Hydroxytetradecanoyl-[acyl-carrier protein]. (3R)-3-Hydroxytetradecanoyl-[acyl-carrier protein] + NADP+ <=> 3-Oxotetradecanoyl-[acp] + NADPH + H+ (R04566, EC 1.1.1.100). Catalysed by 3-oxoacyl-[acyl-carrier protein] reductase: LCC91_09255, fabG.
(23) (3R)-3-Hydroxytetradecanoyl-[acyl-carrier protein] <=> trans-Tetradec-2-enoyl-[acp]. (3R)-3-Hydroxytetradecanoyl-[acyl-carrier protein] <=> trans-Tetradec-2-enoyl-[acp] + H2O (R04568, EC 4.2.1.59). Catalysed by 3-hydroxyacyl-[acyl-carrier-protein] dehydratase: fabZ.
(24) trans-Tetradec-2-enoyl-[acp] <=> Tetradecanoyl-[acp]. Tetradecanoyl-[acp] + NAD+ <=> trans-Tetradec-2-enoyl-[acp] + NADH + H+ (R04966, EC 1.3.1.9). Catalysed by enoyl-[acyl-carrier protein] reductase I: fabI. Alternatively: Tetradecanoyl-[acp] + NADP+ <=> trans-Tetradec-2-enoyl-[acp] + NADPH + H+ (R04967, EC 1.3.1.10). Catalysed by enoyl-[acyl-carrier protein] reductase I: fabI.
(25) Tetradecanoyl-[acp] + Malonyl-[acyl-carrier protein] <=> 3-Oxohexadecanoyl-[acp]. Tetradecanoyl-[acp] + Malonyl-[acyl-carrier protein] <=> 3-Oxohexadecanoyl-[acp] + CO2 + Acyl-carrier protein (R04968, EC 2.3.1.179). Catalysed by 3-oxoacyl-[acyl-carrier-protein] synthase II: fabF.
(26) 3-Oxohexadecanoyl-[acp] <=> (3R)-3-Hydroxypalmitoyl-[acyl-carrier protein]. (3R)-3-Hydroxypalmitoyl-[acyl-carrier protein] + NADP+ <=> 3-Oxohexadecanoyl-[acp] + NADPH + H+ (R04543, EC 1.1.1.100). Catalysed by 3-oxoacyl-[acyl-carrier protein] reductase: LCC91_09255, fabG.
(27) (3R)-3-Hydroxypalmitoyl-[acyl-carrier protein] <=> trans-Hexadec-2-enoyl-[acp]. (3R)-3-Hydroxypalmitoyl-[acyl-carrier protein] <=> trans-Hexadec-2-enoyl-[acp] + H2O (R04544, EC 4.2.1.59). Catalysed by 3-hydroxyacyl-[acyl-carrier-protein] dehydratase: fabZ.
(28) trans-Hexadec-2-enoyl-[acp] <=> Hexadecanoyl-[acp]. Hexadecanoyl-[acp] + NAD+ <=> trans-Hexadec-2-enoyl-[acp] + NADH + H+ (R04969, EC 1.3.1.9). Catalysed by enoyl-[acyl-carrier protein] reductase I: fabI. Alternatively: Hexadecanoyl-[acp] + NADP+ <=> trans-Hexadec-2-enoyl-[acp] + NADPH + H+ (R04970, EC 1.3.1.10). Catalysed by enoyl-[acyl-carrier protein] reductase I: fabI.

[beta-Oxidation (module M00087, complete in this genome)]
(1) Palmitoyl-CoA <=> trans-Hexadec-2-enoyl-CoA. Palmitoyl-CoA + FAD <=> trans-Hexadec-2-enoyl-CoA + FADH2 (R01279, EC 1.3.8.7). Catalysed by acyl-CoA dehydrogenase: LCC91_05690.
(2) trans-Hexadec-2-enoyl-CoA <=> (S)-3-Hydroxyhexadecanoyl-CoA. (S)-3-Hydroxyhexadecanoyl-CoA <=> trans-Hexadec-2-enoyl-CoA + H2O (R04738, EC 4.2.1.17). Catalysed by enoyl-CoA hydratase: LCC91_01280.
(3) (S)-3-Hydroxyhexadecanoyl-CoA <=> 3-Oxopalmitoyl-CoA. (S)-3-Hydroxyhexadecanoyl-CoA + NAD+ <=> 3-Oxopalmitoyl-CoA + NADH + H+ (R04737, EC 1.1.1.35). Catalysed by 3-hydroxyacyl-CoA dehydrogenase: LCC91_05970, LCC91_07450.
(4) 3-Oxopalmitoyl-CoA <=> Tetradecanoyl-CoA + Acetyl-CoA. Tetradecanoyl-CoA + Acetyl-CoA <=> CoA + 3-Oxopalmitoyl-CoA (R03991, EC 2.3.1.16). Catalysed by acetyl-CoA acyltransferase: LCC91_05965, LCC91_07445.
(5) Tetradecanoyl-CoA <=> trans-Tetradec-2-enoyl-CoA. Tetradecanoyl-CoA + FAD <=> trans-Tetradec-2-enoyl-CoA + FADH2 (R03990, EC 1.3.8.7). Catalysed by acyl-CoA dehydrogenase: LCC91_05690.
(6) trans-Tetradec-2-enoyl-CoA <=> (S)-3-Hydroxytetradecanoyl-CoA. (S)-3-Hydroxytetradecanoyl-CoA <=> trans-Tetradec-2-enoyl-CoA + H2O (R04740, EC 4.2.1.17). Catalysed by enoyl-CoA hydratase: LCC91_01280.
(7) (S)-3-Hydroxytetradecanoyl-CoA <=> 3-Oxotetradecanoyl-CoA. (S)-3-Hydroxytetradecanoyl-CoA + NAD+ <=> 3-Oxotetradecanoyl-CoA + NADH (R04739, EC 1.1.1.35). Catalysed by 3-hydroxyacyl-CoA dehydrogenase: LCC91_05970, LCC91_07450.
(8) 3-Oxotetradecanoyl-CoA <=> Lauroyl-CoA + Acetyl-CoA. Lauroyl-CoA + Acetyl-CoA <=> CoA + 3-Oxotetradecanoyl-CoA (R03858, EC 2.3.1.16). Catalysed by acetyl-CoA acyltransferase: LCC91_05965, LCC91_07445.
(9) Lauroyl-CoA <=> 2-trans-Dodecenoyl-CoA. Lauroyl-CoA + FAD <=> 2-trans-Dodecenoyl-CoA + FADH2 (R03857, EC 1.3.8.7). Catalysed by acyl-CoA dehydrogenase: LCC91_05690.
(10) 2-trans-Dodecenoyl-CoA <=> (S)-3-Hydroxydodecanoyl-CoA. (S)-3-Hydroxydodecanoyl-CoA <=> 2-trans-Dodecenoyl-CoA + H2O (R04170, EC 4.2.1.17). Catalysed by enoyl-CoA hydratase: LCC91_01280.
(11) (S)-3-Hydroxydodecanoyl-CoA <=> 3-Oxododecanoyl-CoA. (S)-3-Hydroxydodecanoyl-CoA + NAD+ <=> 3-Oxododecanoyl-CoA + NADH + H+ (R04741, EC 1.1.1.35). Catalysed by 3-hydroxyacyl-CoA dehydrogenase: LCC91_05970, LCC91_07450.
(12) 3-Oxododecanoyl-CoA <=> Decanoyl-CoA + Acetyl-CoA. Decanoyl-CoA + Acetyl-CoA <=> CoA + 3-Oxododecanoyl-CoA (R04742, EC 2.3.1.16). Catalysed by acetyl-CoA acyltransferase: LCC91_05965, LCC91_07445.
(13) Decanoyl-CoA <=> trans-Dec-2-enoyl-CoA. Decanoyl-CoA + FAD <=> trans-Dec-2-enoyl-CoA + FADH2 (R04754, EC 1.3.8.7). Catalysed by acyl-CoA dehydrogenase: LCC91_05690.
(14) trans-Dec-2-enoyl-CoA <=> (S)-Hydroxydecanoyl-CoA. (S)-Hydroxydecanoyl-CoA <=> trans-Dec-2-enoyl-CoA + H2O (R04744, EC 4.2.1.17). Catalysed by enoyl-CoA hydratase: LCC91_01280.
(15) (S)-Hydroxydecanoyl-CoA <=> 3-Oxodecanoyl-CoA. (S)-Hydroxydecanoyl-CoA + NAD+ <=> 3-Oxodecanoyl-CoA + NADH + H+ (R04743, EC 1.1.1.35). Catalysed by 3-hydroxyacyl-CoA dehydrogenase: LCC91_05970, LCC91_07450.
(16) 3-Oxodecanoyl-CoA <=> Octanoyl-CoA + Acetyl-CoA. Octanoyl-CoA + Acetyl-CoA <=> CoA + 3-Oxodecanoyl-CoA (R03778, EC 2.3.1.16). Catalysed by acetyl-CoA acyltransferase: LCC91_05965, LCC91_07445.
(17) Octanoyl-CoA <=> trans-Oct-2-enoyl-CoA. Octanoyl-CoA + FAD <=> trans-Oct-2-enoyl-CoA + FADH2 (R03777, EC 1.3.8.7). Catalysed by acyl-CoA dehydrogenase: LCC91_05690.
(18) trans-Oct-2-enoyl-CoA <=> (S)-3-Hydroxyoctanoyl-CoA. (S)-3-Hydroxyoctanoyl-CoA <=> trans-Oct-2-enoyl-CoA + H2O (R04746, EC 4.2.1.17). Catalysed by enoyl-CoA hydratase: LCC91_01280.
(19) (S)-3-Hydroxyoctanoyl-CoA <=> 3-Oxooctanoyl-CoA. (S)-3-Hydroxyoctanoyl-CoA + NAD+ <=> 3-Oxooctanoyl-CoA + NADH + H+ (R04745, EC 1.1.1.35). Catalysed by 3-hydroxyacyl-CoA dehydrogenase: LCC91_05970, LCC91_07450.
(20) 3-Oxooctanoyl-CoA <=> Hexanoyl-CoA + Acetyl-CoA. Hexanoyl-CoA + Acetyl-CoA <=> CoA + 3-Oxooctanoyl-CoA (R04747, EC 2.3.1.16). Catalysed by acetyl-CoA acyltransferase: LCC91_05965, LCC91_07445.
(21) Hexanoyl-CoA <=> trans-Hex-2-enoyl-CoA. Hexanoyl-CoA + FAD <=> trans-Hex-2-enoyl-CoA + FADH2 (R04751, EC 1.3.8.1, 1.3.8.7). Catalysed by butyryl-CoA dehydrogenase: LCC91_00815; acyl-CoA dehydrogenase: LCC91_05690.
(22) trans-Hex-2-enoyl-CoA <=> (S)-Hydroxyhexanoyl-CoA. (S)-Hydroxyhexanoyl-CoA <=> trans-Hex-2-enoyl-CoA + H2O (R04749, EC 4.2.1.17). Catalysed by enoyl-CoA hydratase: LCC91_01280.
(23) (S)-Hydroxyhexanoyl-CoA <=> 3-Oxohexanoyl-CoA. (S)-Hydroxyhexanoyl-CoA + NAD+ <=> 3-Oxohexanoyl-CoA + NADH + H+ (R04748, EC 1.1.1.35). Catalysed by 3-hydroxyacyl-CoA dehydrogenase: LCC91_05970, LCC91_07450.
(24) 3-Oxohexanoyl-CoA <=> Butanoyl-CoA + Acetyl-CoA. Acetyl-CoA + Butanoyl-CoA <=> CoA + 3-Oxohexanoyl-CoA (R01177, EC 2.3.1.16, 2.3.1.9). Catalysed by acetyl-CoA C-acetyltransferase: LCC91_00810, LCC91_05555, LCC91_05965; acetyl-CoA acyltransferase: LCC91_05965, LCC91_07445.
(25) Butanoyl-CoA <=> Crotonoyl-CoA. Butanoyl-CoA + FAD <=> FADH2 + Crotonoyl-CoA (R01175, EC 1.3.8.1, 1.3.8.7). Catalysed by butyryl-CoA dehydrogenase: LCC91_00815; acyl-CoA dehydrogenase: LCC91_05690.
(26) Crotonoyl-CoA <=> (S)-3-Hydroxybutanoyl-CoA. (S)-3-Hydroxybutanoyl-CoA <=> Crotonoyl-CoA + H2O (R03026, EC 4.2.1.17). Catalysed by enoyl-CoA hydratase: LCC91_01280.
(27) (S)-3-Hydroxybutanoyl-CoA <=> Acetoacetyl-CoA. (S)-3-Hydroxybutanoyl-CoA + NAD+ <=> Acetoacetyl-CoA + NADH + H+ (R01975, EC 1.1.1.35). Catalysed by 3-hydroxyacyl-CoA dehydrogenase: LCC91_05970, LCC91_07450.
(28) Acetoacetyl-CoA <=> Acetyl-CoA. 2 Acetyl-CoA <=> CoA + Acetoacetyl-CoA (R00238, EC 2.3.1.16, 2.3.1.9). Catalysed by acetyl-CoA C-acetyltransferase: LCC91_00810, LCC91_05555, LCC91_05965; acetyl-CoA acyltransferase: LCC91_05965, LCC91_07445.

[Reductive pentose phosphate cycle (Calvin cycle) (module M00165, complete in this genome)]
(1) CO2 + D-Ribulose 1,5-bisphosphate <=> 3-Phospho-D-glycerate. D-Ribulose 1,5-bisphosphate + CO2 + H2O <=> 2 3-Phospho-D-glycerate (R00024, EC 4.1.1.39). Catalysed by ribulose-bisphosphate carboxylase large chain: LCC91_02415; ribulose-bisphosphate carboxylase small chain: LCC91_02420.
(2) 3-Phospho-D-glycerate <=> 3-Phospho-D-glyceroyl phosphate. ATP + 3-Phospho-D-glycerate <=> ADP + 3-Phospho-D-glyceroyl phosphate (R01512, EC 2.7.2.3). Catalysed by phosphoglycerate kinase: LCC91_02635.
(3) 3-Phospho-D-glyceroyl phosphate <=> D-Glyceraldehyde 3-phosphate. D-Glyceraldehyde 3-phosphate + Orthophosphate + NAD+ <=> 3-Phospho-D-glyceroyl phosphate + NADH + H+ (R01061, EC 1.2.1.12). Catalysed by glyceraldehyde 3-phosphate dehydrogenase (phosphorylating): gap (LCC91_02630).
(4) D-Glyceraldehyde 3-phosphate <=> Glycerone phosphate (R01015, EC 5.3.1.1). Catalysed by triosephosphate isomerase (TIM): tpiA (LCC91_06525).
(5) D-Glyceraldehyde 3-phosphate + Glycerone phosphate <=> D-Fructose 1,6-bisphosphate. D-Fructose 1,6-bisphosphate <=> Glycerone phosphate + D-Glyceraldehyde 3-phosphate (R01068, EC 4.1.2.13). Catalysed by fructose-bisphosphate aldolase, class II: fba (LCC91_02640), fba (LCC91_12070).
(6) D-Fructose 1,6-bisphosphate <=> D-Fructose 6-phosphate. D-Fructose 1,6-bisphosphate + H2O <=> D-Fructose 6-phosphate + Orthophosphate (R00762, EC 3.1.3.11). Catalysed by fructose-1,6-bisphosphatase I / sedoheptulose-1,7-bisphosphatase: LCC91_02610; fructose-1,6-bisphosphatase I: LCC91_06695.
(7) D-Fructose 6-phosphate + D-Glyceraldehyde 3-phosphate <=> D-Erythrose 4-phosphate + D-Xylulose 5-phosphate (R01067, EC 2.2.1.1). Catalysed by transketolase: tkt (LCC91_02620).
(8) D-Erythrose 4-phosphate + Glycerone phosphate <=> Sedoheptulose 1,7-bisphosphate. Sedoheptulose 1,7-bisphosphate <=> Glycerone phosphate + D-Erythrose 4-phosphate (R01829, EC 4.1.2.13). Catalysed by fructose-bisphosphate aldolase, class II: fba.
(9) From the product of step 7: D-Erythrose 4-phosphate + D-Fructose 6-phosphate <=> Sedoheptulose 7-phosphate + D-Glyceraldehyde 3-phosphate. Sedoheptulose 7-phosphate + D-Glyceraldehyde 3-phosphate <=> D-Erythrose 4-phosphate + D-Fructose 6-phosphate (R08575, EC 2.2.1.2). Catalysed by transaldolase: tal (LCC91_06990).
(10) From the product of step 8: Sedoheptulose 1,7-bisphosphate <=> Sedoheptulose 7-phosphate. Sedoheptulose 1,7-bisphosphate + H2O <=> Sedoheptulose 7-phosphate + Orthophosphate (R01845, EC 3.1.3.11, 3.1.3.37). Catalysed by fructose-1,6-bisphosphatase I / sedoheptulose-1,7-bisphosphatase: LCC91_02610.
(11) Sedoheptulose 7-phosphate + D-Glyceraldehyde 3-phosphate <=> D-Ribose 5-phosphate + D-Xylulose 5-phosphate (R01641, EC 2.2.1.1). Catalysed by transketolase: tkt.
(12) D-Ribose 5-phosphate <=> D-Ribulose 5-phosphate (R01056, EC 5.3.1.6). Catalysed by ribose 5-phosphate isomerase A: rpiA (LCC91_04895).
(13) From the product of step 11: D-Xylulose 5-phosphate <=> D-Ribulose 5-phosphate. D-Ribulose 5-phosphate <=> D-Xylulose 5-phosphate (R01529, EC 5.1.3.1). Catalysed by ribulose-phosphate 3-epimerase: rpe (LCC91_11375).
(14) D-Ribulose 5-phosphate <=> D-Ribulose 1,5-bisphosphate. ATP + D-Ribulose 5-phosphate <=> ADP + D-Ribulose 1,5-bisphosphate (R01523, EC 2.7.1.19). Catalysed by phosphoribulokinase: LCC91_02615.

[Tetrahydrofolate biosynthesis, GTP => THF (module M00126, complete in this genome)]
(1) GTP <=> Formamidopyrimidine nucleoside triphosphate. GTP + H2O <=> Formamidopyrimidine nucleoside triphosphate (R00428, EC 3.5.4.16). Catalysed by GTP cyclohydrolase IA: LCC91_07220.
(2) Formamidopyrimidine nucleoside triphosphate <=> 2,5-Diaminopyrimidine nucleoside triphosphate. Formamidopyrimidine nucleoside triphosphate + H2O <=> 2,5-Diaminopyrimidine nucleoside triphosphate + Formate (R05046, EC 3.5.4.16). Catalysed by GTP cyclohydrolase IA: LCC91_07220.
(3) 2,5-Diaminopyrimidine nucleoside triphosphate <=> 2,5-Diamino-6-(5'-triphosphoryl-3',4'-trihydroxy-2'-oxopentyl)-amino-4-oxopyrimidine (R05048, EC 3.5.4.16). Catalysed by GTP cyclohydrolase IA: LCC91_07220.
(4) 2,5-Diamino-6-(5'-triphosphoryl-3',4'-trihydroxy-2'-oxopentyl)-amino-4-oxopyrimidine <=> 7,8-Dihydroneopterin 3'-triphosphate. 7,8-Dihydroneopterin 3'-triphosphate + H2O <=> 2,5-Diamino-6-(5'-triphosphoryl-3',4'-trihydroxy-2'-oxopentyl)-amino-4-oxopyrimidine (R04639, EC 3.5.4.16). Catalysed by GTP cyclohydrolase IA: LCC91_07220.
(5) 7,8-Dihydroneopterin 3'-triphosphate <=> Dihydroneopterin phosphate. 7,8-Dihydroneopterin 3'-triphosphate + H2O <=> Dihydroneopterin phosphate + Diphosphate (R04638, EC 3.6.1.67). Catalysed by dihydroneopterin triphosphate diphosphatase: nudB (LCC91_07250).
(6) Dihydroneopterin phosphate <=> 7,8-Dihydroneopterin. Reaction R04621. No gene is listed for this step.
(7) 7,8-Dihydroneopterin <=> 6-(Hydroxymethyl)-7,8-dihydropterin. 7,8-Dihydroneopterin <=> Glycolaldehyde + 6-(Hydroxymethyl)-7,8-dihydropterin (R03504, EC 4.1.2.25). Catalysed by 7,8-dihydroneopterin aldolase/epimerase/oxygenase: LCC91_10560.
(8) 6-(Hydroxymethyl)-7,8-dihydropterin <=> 6-Hydroxymethyl-7,8-dihydropterin diphosphate. ATP + 6-(Hydroxymethyl)-7,8-dihydropterin <=> AMP + 6-Hydroxymethyl-7,8-dihydropterin diphosphate (R03503, EC 2.7.6.3). Catalysed by 2-amino-4-hydroxy-6-hydroxymethyldihydropteridine diphosphokinase: folK (LCC91_09885).
(9) From the product of step 7: 6-(Hydroxymethyl)-7,8-dihydropterin <=> Dihydropteroate. 6-(Hydroxymethyl)-7,8-dihydropterin + 4-Aminobenzoate <=> Dihydropteroate + H2O (R03066, EC 2.5.1.15). Catalysed by dihydropteroate synthase: folP (LCC91_04920).
(10) From the product of step 8: 6-Hydroxymethyl-7,8-dihydropterin diphosphate <=> Dihydropteroate. 6-Hydroxymethyl-7,8-dihydropterin diphosphate + 4-Aminobenzoate <=> Diphosphate + Dihydropteroate (R03067, EC 2.5.1.15). Catalysed by dihydropteroate synthase: folP.
(11) Dihydropteroate <=> Dihydrofolate. ATP + Dihydropteroate + L-Glutamate <=> ADP + Orthophosphate + Dihydrofolate (R02237, EC 6.3.2.12, 6.3.2.17). Catalysed by dihydrofolate synthase / folylpolyglutamate synthase: folC (LCC91_06615).
(12) Dihydrofolate <=> Tetrahydrofolate. Tetrahydrofolate + NAD+ <=> Dihydrofolate + NADH + H+ (R00936, EC 1.5.1.3). Catalysed by dihydrofolate reductase: LCC91_08730. Alternatively: Tetrahydrofolate + NADP+ <=> Dihydrofolate + NADPH + H+ (R00939, EC 1.5.1.3). Catalysed by dihydrofolate reductase: LCC91_08730.

[Citrate cycle (TCA cycle, Krebs cycle) (module M00009, complete in this genome)]
(1) Acetyl-CoA + Oxaloacetate <=> Citrate. Citrate + CoA <=> Acetyl-CoA + H2O + Oxaloacetate (R00351, EC 2.3.3.1). Catalysed by citrate synthase: gltA (LCC91_09675).
(2) Citrate <=> Isocitrate. Citrate <=> cis-Aconitate + H2O (R01325, EC 4.2.1.3). Catalysed by aconitate hydratase 2 / 2-methylisocitrate dehydratase: acnB (LCC91_09630). Then: Isocitrate <=> cis-Aconitate + H2O (R01900, EC 4.2.1.3). Catalysed by aconitate hydratase 2 / 2-methylisocitrate dehydratase: acnB. Alternatively: Citrate <=> Isocitrate (R01324, EC 4.2.1.3). Catalysed by aconitate hydratase 2 / 2-methylisocitrate dehydratase: acnB.
(3) Isocitrate <=> 2-Oxoglutarate. Isocitrate + NADP+ <=> Oxalosuccinate + NADPH + H+ (R01899, EC 1.1.1.42). Catalysed by isocitrate dehydrogenase: icd (LCC91_02225). Then: Oxalosuccinate <=> 2-Oxoglutarate + CO2 (R00268, EC 1.1.1.42). Catalysed by isocitrate dehydrogenase: icd. Alternatively: Isocitrate + NADP+ <=> 2-Oxoglutarate + CO2 + NADPH + H+ (R00267, EC 1.1.1.42). Catalysed by isocitrate dehydrogenase: icd.
(4) 2-Oxoglutarate + Enzyme N6-(lipoyl)lysine => [Dihydrolipoyllysine-residue succinyltransferase] S-succinyldihydrolipoyllysine. 2-Oxoglutarate + Thiamin diphosphate <=> 3-Carboxy-1-hydroxypropyl-ThPP + CO2 (R00621, EC 1.2.4.2). Catalysed by 2-oxoglutarate dehydrogenase E1 component: LCC91_05410. Then: 3-Carboxy-1-hydroxypropyl-ThPP + Enzyme N6-(lipoyl)lysine <=> [Dihydrolipoyllysine-residue succinyltransferase] S-succinyldihydrolipoyllysine + Thiamin diphosphate (R03316, EC 1.2.4.2). Catalysed by 2-oxoglutarate dehydrogenase E1 component: LCC91_05410. Alternatively: 2-Oxoglutarate + Enzyme N6-(lipoyl)lysine <=> [Dihydrolipoyllysine-residue succinyltransferase] S-succinyldihydrolipoyllysine + CO2 (R01700, EC 1.2.4.2). Catalysed by 2-oxoglutarate dehydrogenase E1 component: LCC91_05410.
(5) [Dihydrolipoyllysine-residue succinyltransferase] S-succinyldihydrolipoyllysine => Succinyl-CoA + Enzyme N6-(dihydrolipoyl)lysine. Succinyl-CoA + Enzyme N6-(dihydrolipoyl)lysine <=> CoA + [Dihydrolipoyllysine-residue succinyltransferase] S-succinyldihydrolipoyllysine (R02570, EC 2.3.1.61). Catalysed by 2-oxoglutarate dehydrogenase E2 component (dihydrolipoamide succinyltransferase): odhB (LCC91_05405).
(6) Enzyme N6-(dihydrolipoyl)lysine <=> Enzyme N6-(lipoyl)lysine. Enzyme N6-(dihydrolipoyl)lysine + NAD+ <=> Enzyme N6-(lipoyl)lysine + NADH + H+ (R07618, EC 1.8.1.4). Catalysed by dihydrolipoyl dehydrogenase: lpdA (LCC91_05400), lpdA (LCC91_05740).
(7) Succinyl-CoA <=> Succinate. ATP + Succinate + CoA <=> ADP + Orthophosphate + Succinyl-CoA (R00405, EC 6.2.1.5). Catalysed by succinyl-CoA synthetase alpha subunit: sucD (LCC91_00710); succinyl-CoA synthetase beta subunit: sucC (LCC91_00715).
(8) Succinate <=> Fumarate. Quinone + Succinate <=> Hydroquinone + Fumarate (R02164, EC 1.3.5.1). Catalysed by succinate dehydrogenase flavoprotein subunit: sdhA (LCC91_09660); succinate dehydrogenase iron-sulfur subunit: LCC91_09665; succinate dehydrogenase cytochrome b subunit: sdhC (LCC91_09650); succinate dehydrogenase membrane anchor subunit: sdhD (LCC91_09655).
(9) Fumarate <=> (S)-Malate. (S)-Malate <=> Fumarate + H2O (R01082, EC 4.2.1.2). Catalysed by fumarate hydratase, class I: LCC91_09130.
(10) (S)-Malate <=> Oxaloacetate. (S)-Malate + NAD+ <=> Oxaloacetate + NADH + H+ (R00342, EC 1.1.1.37). Catalysed by malate dehydrogenase: LCC91_09640.

[Valine/isoleucine biosynthesis, pyruvate => valine / 2-oxobutanoate => isoleucine (module M00019, complete in this genome)]
(1) Pyruvate <=> (S)-2-Acetolactate. (S)-2-Acetolactate + CO2 <=> 2 Pyruvate (R00226, EC 2.2.1.6). Catalysed by acetolactate synthase I/II/III large subunit: LCC91_04295; acetolactate synthase I/III small subunit: ilvN (LCC91_04300).
(2) (S)-2-Acetolactate <=> 3-Hydroxy-3-methyl-2-oxobutanoic acid (R05071, EC 1.1.1.86). Catalysed by ketol-acid reductoisomerase: ilvC (LCC91_04305).
(3) 3-Hydroxy-3-methyl-2-oxobutanoic acid => (R)-2,3-Dihydroxy-3-methylbutanoate. (R)-2,3-Dihydroxy-3-methylbutanoate + NADP+ <=> 3-Hydroxy-3-methyl-2-oxobutanoic acid + NADPH + H+ (R04440, EC 1.1.1.86). Catalysed by ketol-acid reductoisomerase: ilvC.
Alternative to steps 2-3: (S)-2-Acetolactate => (R)-2,3-Dihydroxy-3-methylbutanoate. (R)-2,3-Dihydroxy-3-methylbutanoate + NADP+ <=> (S)-2-Acetolactate + NADPH + H+ (R04439, EC 1.1.1.86). Catalysed by ketol-acid reductoisomerase: ilvC.
(4) (R)-2,3-Dihydroxy-3-methylbutanoate <=> 3-Methyl-2-oxobutanoic acid. (R)-2,3-Dihydroxy-3-methylbutanoate <=> 3-Methyl-2-oxobutanoic acid + H2O (R04441, EC 4.2.1.9). Catalysed by dihydroxy-acid dehydratase: ilvD (LCC91_09105).
(5) 3-Methyl-2-oxobutanoic acid <=> L-Valine. L-Valine + 2-Oxoglutarate <=> 3-Methyl-2-oxobutanoic acid + L-Glutamate (R01214, EC 2.6.1.42). Catalysed by branched-chain amino acid aminotransferase: LCC91_07410.
(6) New starting compound: 2-Oxobutanoate <=> (S)-2-Aceto-2-hydroxybutanoate. Pyruvate + 2-Oxobutanoate <=> (S)-2-Aceto-2-hydroxybutanoate + CO2 (R08648, EC 2.2.1.6). Catalysed by acetolactate synthase I/II/III large subunit: LCC91_04295; acetolactate synthase I/III small subunit: ilvN.
(7) (S)-2-Aceto-2-hydroxybutanoate <=> (R)-3-Hydroxy-3-methyl-2-oxopentanoate (R05069, EC 1.1.1.86). Catalysed by ketol-acid reductoisomerase: ilvC.
(8) (R)-3-Hydroxy-3-methyl-2-oxopentanoate => (R)-2,3-Dihydroxy-3-methylpentanoate. (R)-2,3-Dihydroxy-3-methylpentanoate + NADP+ <=> (R)-3-Hydroxy-3-methyl-2-oxopentanoate + NADPH + H+ (R05068, EC 1.1.1.86). Catalysed by ketol-acid reductoisomerase: ilvC.
(9) (R)-2,3-Dihydroxy-3-methylpentanoate <=> (S)-3-Methyl-2-oxopentanoic acid. (R)-2,3-Dihydroxy-3-methylpentanoate <=> (S)-3-Methyl-2-oxopentanoic acid + H2O (R05070, EC 4.2.1.9). Catalysed by dihydroxy-acid dehydratase: ilvD.
(10) (S)-3-Methyl-2-oxopentanoic acid <=> L-Isoleucine. L-Isoleucine + 2-Oxoglutarate <=> (S)-3-Methyl-2-oxopentanoic acid + L-Glutamate (R02199, EC 2.6.1.42). Catalysed by branched-chain amino acid aminotransferase: LCC91_07410.

[De novo purine biosynthesis, PRPP + glutamine => IMP (module M00048, complete in this genome)]
(1) 5-Phospho-alpha-D-ribose 1-diphosphate + L-Glutamine <=> 5-Phosphoribosylamine. 5-Phosphoribosylamine + Diphosphate + L-Glutamate <=> L-Glutamine + 5-Phospho-alpha-D-ribose 1-diphosphate + H2O (R01072, EC 2.4.2.14). Catalysed by amidophosphoribosyltransferase: purF (LCC91_06595).
(2) 5-Phosphoribosylamine <=> 5'-Phosphoribosylglycinamide. ATP + 5-Phosphoribosylamine + Glycine <=> ADP + Orthophosphate + 5'-Phosphoribosylglycinamide (R04144, EC 6.3.4.13). Catalysed by phosphoribosylamine---glycine ligase: purD (LCC91_02270).
(3) 5'-Phosphoribosylglycinamide <=> 5'-Phosphoribosyl-N-formylglycinamide. 10-Formyltetrahydrofolate + 5'-Phosphoribosylglycinamide <=> Tetrahydrofolate + 5'-Phosphoribosyl-N-formylglycinamide (R04325, EC 2.1.2.2). Catalysed by phosphoribosylglycinamide formyltransferase 1: purN (LCC91_09175).
(4) 5'-Phosphoribosyl-N-formylglycinamide <=> 2-(Formamido)-N1-(5'-phosphoribosyl)acetamidine. ATP + 5'-Phosphoribosyl-N-formylglycinamide + L-Glutamine + H2O <=> ADP + Orthophosphate + 2-(Formamido)-N1-(5'-phosphoribosyl)acetamidine + L-Glutamate (R04463, EC 6.3.5.3). Catalysed by phosphoribosylformylglycinamidine synthase: purL (LCC91_05290).
(5) 2-(Formamido)-N1-(5'-phosphoribosyl)acetamidine <=> Aminoimidazole ribotide. ATP + 2-(Formamido)-N1-(5'-phosphoribosyl)acetamidine <=> ADP + Orthophosphate + Aminoimidazole ribotide (R04208, EC 6.3.3.1). Catalysed by phosphoribosylformylglycinamidine cyclo-ligase: purM (LCC91_09910).
(6) Aminoimidazole ribotide <=> 5-Carboxyamino-1-(5-phospho-D-ribosyl)imidazole. ATP + Aminoimidazole ribotide + HCO3- <=> ADP + Orthophosphate + 5-Carboxyamino-1-(5-phospho-D-ribosyl)imidazole (R07404, EC 6.3.4.18). Catalysed by 5-(carboxyamino)imidazole ribonucleotide synthase: LCC91_12110.
(7) 5-Carboxyamino-1-(5-phospho-D-ribosyl)imidazole <=> 1-(5-Phospho-D-ribosyl)-5-amino-4-imidazolecarboxylate (R07405, EC 5.4.99.18). Catalysed by 5-(carboxyamino)imidazole ribonucleotide mutase: purE (LCC91_12105).
